One subsystem of 546275.3 (emmamglass/ProbioticsAndWomensHealth), a genome-scale metabolic model of Fusobacterium periodonticum ATCC 33693: 16 reactions and 15 genes.
The model file names no subsystems; reactions are grouped by the subsystem or pathway that their identifiers have in BiGG, VMH, KEGG or MetaCyc, so a group may be only a fragment of its pathway.
Identifiers like jeo:JMA_28180 are KEGG genes, often of other species, which seem to stand in for this genome's matching genes.

1. UDP-2,4-bis(acetamido)-2,4,6-trideoxy-beta-L-altropyranose hydrolase, EC 3.6.1.57
   UDP-2,4-bis(acetamido)-2,4,6-trideoxy-beta-L-altropyranose + H2O ⇌ 2,4-Bis(acetamido)-2,4,6-trideoxy-beta-L-altropyranose + UDP  (cytosol)
   Genes: jeo:JMA_28180

2. rxn07474, EC 2.6.1.87, 2.6.1.92
   UDP-L-Ara4O + L-Glutamate ⇌ UDP-L-Ara4N + 2-Oxoglutarate  (cytosol)
   Genes: hpak:JT17_03390

3. rxn04703, EC 1.1.1.-
   UDP-N-acetyl-D-galactosamine + H2O + 2 NAD ⇌ UDP-N-acetyl-D-galactosaminuronic acid + 2 NADH + 3 H+  (cytosol)
   Genes: fus:HMPREF0409_01486

4. Protein-N(pai)-phosphohistidine:sugar N(pai)-phosphotransferase, EC 2.7.1.69
   N-Acetylmuramate + Protein N-pros-phosphohistidine ⇌ 2-acetamido-3-O-[(1R)-1-carboxylatoethyl]-2-deoxy-6-O-phosphonato-beta-D-glucopyranose + Protein histidine  (cytosol)
   Genes: fpd:CTM68_07055

5. Protein-N(pai)-phosphohistidine:sugar N(pai)-phosphotransferase, EC 2.7.1.69
   N-Acetyl-beta-D-glucosamine + Protein N-pros-phosphohistidine ⇌ N-Acetyl-D-glucosamine 6-phosphate + Protein histidine  (cytosol)
   Genes: fpd:CTM68_05740

6. N-Acetyl-D-glucosamine-6-phosphate amidohydrolase, EC 3.5.1.25
   H2O + N-Acetyl-D-glucosamine 6-phosphate ⇌ Acetate + D-Glucosamine phosphate  (cytosol)
   Genes: fpei:C4N17_03850

7. Phosphoglucosamine Mutase, EC 5.4.2.10
   D-Glucosamine phosphate ⇌ D-Glucosamine1-phosphate  (cytosol)
   Genes: fpei:C4N17_01300

8. Glucosamine-1-Phosphate N-Acetyltransferase, EC 2.3.1.157
   Acetyl-CoA + D-Glucosamine1-phosphate → CoA + H+ + N-Acetyl-D-glucosamine1-phosphate  (cytosol)
   Genes: fpd:CTM68_05700

9. Udp-N-Acetylglucosamine Diphosphorylase, EC 2.7.7.23
   N-Acetyl-D-glucosamine1-phosphate + UTP ⇌ PPi + UDP-N-acetylglucosamine  (cytosol)
   Genes: fpd:CTM68_05700

10. Udp-N-Acetylglucosamine Hydro-Lyase (Inverting; Udp-2-Acetamido-2,6-Dideoxy-Beta-L-Arabino-Hexos-4-Ulose-Forming), EC 4.2.1.115
   UDP-N-acetylglucosamine → UDP-2-acetamido-2,6-dideoxy-beta-L-arabino-4-hexulose + H2O  (cytosol)
   Genes: bson:S101395_00295 or fpei:C4N17_00390

11. Phosphoenolpyruvate:Udp-N-Acetyl-D-Glucosamine 1-Carboxyvinyl-Transferase, EC 2.5.1.7
   UDP-N-acetylglucosamine + Phosphoenolpyruvate → UDP-N-acetylglucosamine enolpyruvate + Phosphate  (cytosol)
   Genes: fpei:C4N17_00280

12. UDP-N-acetylmuramate:NADP+ oxidoreductase, EC 1.1.1.158, 1.3.1.98
   NADP + UDP-MurNAc ⇌ NADPH + H+ + UDP-N-acetylglucosamine enolpyruvate  (cytosol)
   Genes: fpd:CTM68_06235

13. UDP-N-acetylmuramate:NADP+ oxidoreductase, EC 1.1.1.158, 1.3.1.98
   UDP-MurNAc + NAD ⇌ NADH + H+ + UDP-N-acetylglucosamine enolpyruvate  (cytosol)
   Genes: fpd:CTM68_06235

14. UDP-N-acetyl-D-glucosamine 2-epimerase, EC 5.1.3.14
   UDP-N-acetylglucosamine ⇌ UDP-N-acetyl-D-mannosamine  (cytosol)
   Genes: miu:ABE85_17665

15. Glucosamine-Phosphate N-Acetyltransferase, EC 2.3.1.4
   Acetyl-CoA + D-Glucosamine phosphate → N-Acetyl-D-glucosamine 6-phosphate + CoA + H+  (cytosol)
   Genes: nct:NMSP_1133

16. D-Glucosamine-6-Phosphate Aminohydrolase (Ketol Isomerizing), EC 3.5.99.6
   H2O + D-Glucosamine phosphate ⇌ NH3 + 6-O-phosphonato-beta-D-fructofuranose  (cytosol)
   Genes: fpei:C4N17_04450

Genes: fpei:C4N17_01300, jeo:JMA_28180, bson:S101395_00295, fpei:C4N17_00390, hpak:JT17_03390, nct:NMSP_1133, fus:HMPREF0409_01486, fpd:CTM68_07055, fpei:C4N17_03850, fpei:C4N17_00280, fpei:C4N17_04450, fpd:CTM68_05740, miu:ABE85_17665, fpd:CTM68_05700, fpd:CTM68_06235

Subsystem: Amino sugar and nucleotide sugar metabolism